Organism: Homo sapiens
Category: Metabolic

Steps:
1. NADH + Dihydroxyacetone phosphate + Hydrogen Ion => NAD + Glycerol 3-phosphate; catalyst: Glycerol-3-phosphate dehydrogenase [NAD(+)], cytoplasmic (GPD1)
2. Anteisoheneicosanoyl-CoA + Glycerol 3-phosphate => Coenzyme A + LPA(a-21:0/0:0); catalyst: Glycerol-3-phosphate acyltransferase 1, mitochondrial (GPAM)
3. Isodocosanoyl-CoA + LPA(a-21:0/0:0) => Coenzyme A + PA(a-21:0/i-22:0); catalyst: 1-acyl-sn-glycerol-3-phosphate acyltransferase alpha (AGPAT1)
4. Water + PA(a-21:0/i-22:0) => DG(a-21:0/i-22:0/0:0) + Phosphate; catalyst: Phosphatidate phosphatase LPIN1 (LPIN1)
5. DG(a-21:0/i-22:0/0:0) + Isoheptadecanoyl-CoA => Coenzyme A + TG(a-21:0/i-22:0/i-17:0); catalyst: Diacylglycerol O-acyltransferase 1 (DGAT1)

Linked pathways:
Glycolysis via Dihydroxyacetone phosphate

Proteins:
Glycerol-3-phosphate acyltransferase 1, mitochondrial (GPAM, Q9HCL2); Glycerol-3-phosphate dehydrogenase [NAD(+)], cytoplasmic (GPD1, P21695); 1-acyl-sn-glycerol-3-phosphate acyltransferase alpha (AGPAT1, Q99943); Diacylglycerol O-acyltransferase 1 (DGAT1, O75907); Phosphatidate phosphatase LPIN1 (LPIN1, Q14693)

Metabolites:
Anteisoheneicosanoyl-CoA; Coenzyme A; DG(a-21:0/i-22:0/0:0); Dihydroxyacetone phosphate; Glycerol 3-phosphate; Hydrogen Ion; Isodocosanoyl-CoA; Isoheptadecanoyl-CoA; LPA(a-21:0/0:0); NAD; NADH; PA(a-21:0/i-22:0); Phosphate; TG(a-21:0/i-22:0/i-17:0); Water

Summary:
A triglyceride (TG, triacylglycerol, TAG, or triacylglyceride) is an ester derived from glycerol and three fatty acids. Triglycerides are the main constituents of body fat in humans and other animals, as well as vegetable fat. They are also present in the blood to enable the bidirectional transference of adipose fat and blood glucose from the liver, and are a major component of human skin oils. (Wikipedia) De novo biosynthesis of triglycerides is also known as the phosphatidic acid pathway, and it is mainly associated with the liver and adipose tissue. All membrane-localized enzymes are coloured dark green in the image. First, dihydroxyacetone phosphate (or glycerone phosphate) from glycolysis is used by the cytosolic enzyme glycerol-3-phosphate dehydrogenase [NAD(+)] to synthesize sn-glycerol 3-phosphate. Second, the mitochondrial outer membrane enzyme glycerol-3-phosphate acyltransferase esterifies an acyl-group to the sn-1 position of sn-glycerol 3-phosphate to form 1-acyl-sn-glycerol 3-phosphate (lysophosphatidic acid or LPA). The next three steps are localized to the endoplasmic reticulum membrane. The enzyme 1-acyl-sn-glycerol-3-phosphate acyltransferase converts LPA into phosphatidic acid (1,2-diacyl-sn-glycerol 3-phosphate) by esterifying an acyl-group to the sn-2 position of the glycerol backbone. Next, magnesium-dependent phosphatidate phosphatase catalyzes the conversion of phosphatidic acid into diacylglycerol. Last, the enzyme diacylglycerol O-acyltransferase synthesizes triacylglycerol from diacylglycerol and a fatty acyl-CoA.

References:
PMID 18238778, PMID 21873652, PMID 16214399, PMID 8944226, PMID 24549054, PMID 7772607, PMID 14702039, PMID 17974005

Pathway: De Novo Triacylglycerol Biosynthesis TG(a-21:0/i-22:0/i-17:0) (SMP0038699, PW039603)